Alcanivorax-pacificus (paromita98/RECONSTRUCTION-OF-GENOME-SCALE-METABOLIC-MODEL): L-rhamnose degradation III
Organism: Isoalcanivorax pacificus
5 reactions and 1 gene.

- NAD + L-Rhamnofuranose ⇌ H+ + NADH + L-Rhamno-1,4-lactone in the cytosol. L-Rhamnofuranose:NAD+ 1-oxidoreductase (EC 1.1.1.173), encoded by NZ_CP004387_1_1285207_1285965. KEGG R03942; MetaNetX MNXR108543.
- H2O + L-Rhamno-1,4-lactone ⇌ H+ + L-Rhamnonate in the cytosol. L-rhamno-1,4-lactone lactonohydrolase (EC 3.1.1.65), no gene assigned. KEGG R03772; MetaNetX MNXR108414.
- L-Rhamnonate → H2O + 2-Dehydro-3-deoxy-L-rhamnonate in the cytosol. L-Rhamnonate hydro-lyase (EC 4.2.1.90), no gene assigned. KEGG R03774; MetaNetX MNXR108415.
- NAD + L-Fucose ⇌ H+ + NADH + L-Fucono-1,5-lactone in the cytosol. L-fucose:NAD+ 1-oxidoreductase (EC 1.1.1.173), encoded by NZ_CP004387_1_1285207_1285965. KEGG R08926; MetaNetX MNXR112417.
- H2O + L-Fucono-1,5-lactone → H+ + L-Fuconate in the cytosol. L-fuconolactone hydrolase (EC 3.1.1.65), no gene assigned.